Pathway: Metabolic pathways - Ornithinimicrobium sp. INDO-MA30-4 (part 2 of 2)
KEGG pathway ord01100
Organism: Ornithinimicrobium sp. INDO-MA30-4 (Prokaryotes > Bacteria > Actinomycetota > Ornithinimicrobium)
The steps and any description are KEGG's general ones. This genome's genes are matched to them by orthology.
Only part of this genome's gene assignments is listed here.

Further reactions:
* 2-Phospho-4-(cytidine 5'-diphospho)-2-C-methyl-D-erythritol <=> 2-C-Methyl-D-erythritol 2,4-cyclodiphosphate. 2-Phospho-4-(cytidine 5'-diphospho)-2-C-methyl-D-erythritol <=> 2-C-Methyl-D-erythritol 2,4-cyclodiphosphate + CMP (R05637, EC 4.6.1.12). Catalysed by 2-C-methyl-D-erythritol 2,4-cyclodiphosphate synthase: ispF (L0A91_09685).
* 2-C-Methyl-D-erythritol 2,4-cyclodiphosphate <=> 1-Hydroxy-2-methyl-2-butenyl 4-diphosphate. 2-C-Methyl-D-erythritol 2,4-cyclodiphosphate + 2 Reduced ferredoxin <=> 1-Hydroxy-2-methyl-2-butenyl 4-diphosphate + H2O + 2 Oxidized ferredoxin (R08689, EC 1.17.7.1). Catalysed by (E)-4-hydroxy-3-methylbut-2-enyl-diphosphate synthase: ispG (L0A91_02105).
* 2-C-Methyl-D-erythritol 2,4-cyclodiphosphate <=> 1-Hydroxy-2-methyl-2-butenyl 4-diphosphate. 1-Hydroxy-2-methyl-2-butenyl 4-diphosphate + H2O + Oxidized flavodoxin <=> 2-C-Methyl-D-erythritol 2,4-cyclodiphosphate + Reduced flavodoxin (R10859, EC 1.17.7.3). Catalysed by (E)-4-hydroxy-3-methylbut-2-enyl-diphosphate synthase: ispG.
* Pyruvate <=> L-Alanine. L-Alanine + 2-Oxoglutarate <=> Pyruvate + L-Glutamate (R00258, EC 2.6.1.2). Catalysed by alanine-synthesizing transaminase: L0A91_07560.
* Indoleglycerol phosphate <=> Indole. Indoleglycerol phosphate <=> Indole + D-Glyceraldehyde 3-phosphate (R02340, EC 4.2.1.20). Catalysed by tryptophan synthase beta chain: L0A91_08995.
* 2-Dehydro-3-deoxy-D-arabino-heptonate 7-phosphate <=> 3-Dehydroquinate. 2-Dehydro-3-deoxy-D-arabino-heptonate 7-phosphate <=> 3-Dehydroquinate + Orthophosphate (R03083, EC 4.2.3.4). Catalysed by 3-dehydroquinate synthase: aroB (L0A91_03375).
* 3-Dehydroquinate <=> 3-Dehydroshikimate. 3-Dehydroquinate <=> 3-Dehydroshikimate + H2O (R03084, EC 4.2.1.10). Catalysed by 3-dehydroquinate dehydratase II: L0A91_03380.
* 2-Oxo-3-hydroxy-4-phosphobutanoate <=> O-Phospho-4-hydroxy-L-threonine. O-Phospho-4-hydroxy-L-threonine + 2-Oxoglutarate <=> 2-Oxo-3-hydroxy-4-phosphobutanoate + L-Glutamate (R05085, EC 2.6.1.52). Catalysed by phosphoserine aminotransferase: serC (L0A91_02345).
* Pyridoxine phosphate <=> Pyridoxal phosphate. Pyridoxine phosphate + Oxygen <=> Hydrogen peroxide + Pyridoxal phosphate (R00278, EC 1.4.3.5). Catalysed by pyridoxamine 5'-phosphate oxidase: pdxH (L0A91_15990).
* L-Glutamine <=> Carbamoyl phosphate. 2 ATP + L-Glutamine + HCO3- + H2O <=> 2 ADP + Orthophosphate + L-Glutamate + Carbamoyl phosphate (R00575, EC 6.3.5.5). Catalysed by carbamoyl-phosphate synthase small subunit: carA (L0A91_03410).
* Orotate + 5-Phospho-alpha-D-ribose 1-diphosphate <=> Orotidine 5'-phosphate. Orotidine 5'-phosphate + Diphosphate <=> Orotate + 5-Phospho-alpha-D-ribose 1-diphosphate (R01870, EC 2.4.2.10). Catalysed by orotate phosphoribosyltransferase: pyrE (L0A91_14995).
* Orotidine 5'-phosphate <=> UMP. Orotidine 5'-phosphate <=> UMP + CO2 (R00965, EC 4.1.1.23). Catalysed by orotidine-5'-phosphate decarboxylase: pyrF (L0A91_03420).
* (2S)-2-Phospholactate <=> (2S)-Lactyl-2-diphospho-5'-guanosine. (2S)-2-Phospholactate + GTP <=> (2S)-Lactyl-2-diphospho-5'-guanosine + Diphosphate (R09397, EC 2.7.7.68). Catalysed by 2-phospho-L-lactate/phosphoenolpyruvate guanylyltransferase: cofC (L0A91_01760).
* Maltodextrin <=> 1-alpha-D-[(1->4)-alpha-D-Glucosyl](n-1)-alpha-D-glucopyranoside (R01824, EC 5.4.99.15). Catalysed by (1->4)-alpha-D-glucan 1-alpha-D-glucosylmutase: treY (L0A91_09875).
* S-Adenosyl-L-homocysteine <=> S-Ribosyl-L-homocysteine. S-Adenosyl-L-homocysteine + H2O <=> S-Ribosyl-L-homocysteine + Adenine (R00194, EC 3.2.2.9). Catalysed by adenosylhomocysteine nucleosidase: L0A91_14535.
* dTMP <=> dTDP. ATP + dTMP <=> ADP + dTDP (R02094, EC 2.7.4.9). Catalysed by dTMP kinase: tmk (L0A91_15590).
* N-(5-Phospho-D-ribosyl)anthranilate <=> 1-(2-Carboxyphenylamino)-1-deoxy-D-ribulose 5-phosphate (R03509, EC 5.3.1.24). Catalysed by phosphoribosyl isomerase A: L0A91_03150.
* Indoleglycerol phosphate <=> L-Tryptophan. L-Serine + Indoleglycerol phosphate <=> L-Tryptophan + D-Glyceraldehyde 3-phosphate + H2O (R02722, EC 4.2.1.20). Catalysed by tryptophan synthase beta chain: L0A91_08995.
* Iminoaspartate <=> Quinolinate. Quinolinate + 2 H2O + Orthophosphate <=> Iminoaspartate + Glycerone phosphate (R04292, EC 2.5.1.72). Catalysed by quinolinate synthase: nadA (L0A91_02020).
* O-Phospho-L-homoserine <=> L-Threonine. O-Phospho-L-homoserine + H2O <=> L-Threonine + Orthophosphate (R01466, EC 4.2.3.1). Catalysed by threonine synthase: thrC (L0A91_00895).
* (8S)-3',8-Cyclo-7,8-dihydroguanosine 5'-triphosphate <=> Precursor Z. (8S)-3',8-Cyclo-7,8-dihydroguanosine 5'-triphosphate + H2O <=> Precursor Z + Diphosphate (R11372, EC 4.6.1.17). Catalysed by cyclic pyranopterin monophosphate synthase: moaC (L0A91_16245).
* GDP-mannose <=> GDP-4-dehydro-6-deoxy-D-mannose. GDP-mannose <=> GDP-4-dehydro-6-deoxy-D-mannose + H2O (R00888, EC 4.2.1.47). Catalysed by GDPmannose 4,6-dehydratase: gmd (L0A91_11630).
* GMP <=> GDP. ATP + GMP <=> ADP + GDP (R00332, EC 2.7.4.8). Catalysed by guanylate kinase: gmk (L0A91_03430).
* Agmatine <=> Putrescine. Agmatine + H2O <=> Putrescine + Urea (R01157, EC 3.5.3.11). Catalysed by agmatinase: speB (L0A91_05615).
* (R)-2-Methylmalate <=> 2-Methylmaleate. (R)-2-Methylmalate <=> 2-Methylmaleate + H2O (R03896, EC 4.2.1.35). Catalysed by 3-isopropylmalate/(R)-2-methylmalate dehydratase small subunit: leuD (L0A91_00335).
* 2-Methylmaleate <=> D-erythro-3-Methylmalate. 2-Methylmaleate + H2O <=> D-erythro-3-Methylmalate (R03898, EC 4.2.1.35). Catalysed by 3-isopropylmalate/(R)-2-methylmalate dehydratase small subunit: leuD.
* D-erythro-3-Methylmalate <=> 2-Oxobutanoate. 2-Oxobutanoate + CO2 + NADH + H+ <=> D-erythro-3-Methylmalate + NAD+ (R00994, EC 1.1.1.85). Catalysed by 3-isopropylmalate dehydrogenase: L0A91_00345.
* Dihydrolipoylprotein <=> Lipoylprotein. Dihydrolipoylprotein + NAD+ <=> Lipoylprotein + NADH + H+ (R03815, EC 1.8.1.4). Catalysed by dihydrolipoyl dehydrogenase: lpdA.
* alpha-D-Galactose 1-phosphate + UDP-glucose <=> UDP-alpha-D-galactose + D-Glucose 1-phosphate. UDP-glucose + alpha-D-Galactose 1-phosphate <=> D-Glucose 1-phosphate + UDP-alpha-D-galactose (R00955, EC 2.7.7.12). Catalysed by UDPglucose--hexose-1-phosphate uridylyltransferase: galT (L0A91_11885).
* 3-Phosphonooxypyruvate <=> O-Phospho-L-serine. O-Phospho-L-serine + 2-Oxoglutarate <=> 3-Phosphonooxypyruvate + L-Glutamate (R04173, EC 2.6.1.52). Catalysed by phosphoserine aminotransferase: serC.
* Phenylpyruvate <=> L-Phenylalanine. L-Phenylalanine + 2-Oxoglutarate <=> Phenylpyruvate + L-Glutamate (R00694, EC 2.6.1.9). Catalysed by histidinol-phosphate aminotransferase: hisC.
* alpha-Isopropylmalate <=> 2-Isopropylmaleate + H2O (R03968, EC 4.2.1.33). Catalysed by 3-isopropylmalate/(R)-2-methylmalate dehydratase small subunit: leuD.
* (2R,3S)-3-Isopropylmalate <=> 2-Isopropylmaleate + H2O (R04001, EC 4.2.1.33). Catalysed by 3-isopropylmalate/(R)-2-methylmalate dehydratase small subunit: leuD.
* (2R,3S)-3-Isopropylmalate <=> (2S)-2-Isopropyl-3-oxosuccinate. (2R,3S)-3-Isopropylmalate + NAD+ <=> (2S)-2-Isopropyl-3-oxosuccinate + NADH + H+ (R04426, EC 1.1.1.85). Catalysed by 3-isopropylmalate dehydrogenase: L0A91_00345.
* L-Glutamate 5-semialdehyde <=> L-Glutamate. L-Glutamate 5-semialdehyde + NADP+ + H2O <=> L-Glutamate + NADPH + H+ (R13148, EC 1.2.1.88). Catalysed by 1-pyrroline-5-carboxylate dehydrogenase: pruA (L0A91_06680).
* Ubiquinone + NADH + H+ => Ubiquinol + NAD+. Ubiquinone + NADH + H+ + 4 H+ <=> Ubiquinol + NAD+ + 4 H+ (R11945, EC 7.1.1.2). Catalysed by NADH-quinone oxidoreductase subunit C: L0A91_08910; NADH-quinone oxidoreductase subunit E: nuoE (L0A91_08900); NADH-quinone oxidoreductase subunit H: nuoH (L0A91_08885); NADH-quinone oxidoreductase subunit J: L0A91_08750; NADH-quinone oxidoreductase subunit K: nuoK (L0A91_08745), nuoK (L0A91_08870); NADH-quinone oxidoreductase subunit N: nuoN (L0A91_08855).
* D-Ribose 5-phosphate + D-Glyceraldehyde 3-phosphate + L-Glutamine <=> Pyridoxal phosphate. D-Ribose 5-phosphate + D-Glyceraldehyde 3-phosphate + L-Glutamine <=> Pyridoxal phosphate + L-Glutamate + 3 H2O + Orthophosphate (R10089, EC 4.3.3.6). Catalysed by pyridoxal 5'-phosphate synthase pdxS subunit: pdxS (L0A91_04790); pyridoxal 5'-phosphate synthase pdxT subunit: pdxT (L0A91_04785).
* 2-Oxoadipate <=> Glutaryl-CoA. 2-Oxoadipate + CoA + NAD+ <=> Glutaryl-CoA + CO2 + NADH + H+ (R01933, EC 1.2.1.-). Catalysed by dihydrolipoyl dehydrogenase: lpdA.
* Acetoacetyl-CoA <=> (S)-3-Hydroxybutanoyl-CoA. (S)-3-Hydroxybutanoyl-CoA + NADP+ <=> Acetoacetyl-CoA + NADPH + H+ (R01976, EC 1.1.1.157). Catalysed by 3-hydroxybutyryl-CoA dehydrogenase: L0A91_00590.
* L-Glutamate <=> L-Glutamine. L-Glutamine + H2O <=> L-Glutamate + Ammonia (R00256, EC 3.5.1.2, 6.3.5.5). Catalysed by carbamoyl-phosphate synthase small subunit: carA; phosphoribosylformylglycinamidine synthase subunit PurQ / glutaminase: purQ.
* L-Glutamate <=> (S)-1-Pyrroline-5-carboxylate. (S)-1-Pyrroline-5-carboxylate + NAD+ + 2 H2O <=> L-Glutamate + NADH + H+ (R00707, EC 1.2.1.88). Catalysed by 1-pyrroline-5-carboxylate dehydrogenase: pruA.
* L-erythro-4-Hydroxyglutamate <=> L-1-Pyrroline-3-hydroxy-5-carboxylate. L-1-Pyrroline-3-hydroxy-5-carboxylate + NAD+ + 2 H2O <=> L-erythro-4-Hydroxyglutamate + NADH + H+ (R04444, EC 1.2.1.88). Catalysed by 1-pyrroline-5-carboxylate dehydrogenase: pruA.
* L-erythro-4-Hydroxyglutamate <=> L-1-Pyrroline-3-hydroxy-5-carboxylate. L-1-Pyrroline-3-hydroxy-5-carboxylate + NADP+ + 2 H2O <=> L-erythro-4-Hydroxyglutamate + NADPH + H+ (R04445, EC 1.2.1.88). Catalysed by 1-pyrroline-5-carboxylate dehydrogenase: pruA.
* L-erythro-4-Hydroxyglutamate <=> L-4-Hydroxyglutamate semialdehyde. L-erythro-4-Hydroxyglutamate + NADH + H+ <=> L-4-Hydroxyglutamate semialdehyde + NAD+ + H2O (R05051, EC 1.2.1.88). Catalysed by 1-pyrroline-5-carboxylate dehydrogenase: pruA.
* Pyruvate <=> Acetyl-CoA. Pyruvate + CoA + NAD+ <=> Acetyl-CoA + CO2 + NADH + H+ (R00209, EC 1.2.1.104). Catalysed by dihydrolipoyl dehydrogenase: lpdA.
* Pyruvate <=> Mercaptopyruvate. Mercaptopyruvate + Thioredoxin <=> Hydrogen sulfide + Pyruvate + Thioredoxin disulfide (R03105, EC 2.8.1.2). Catalysed by thiosulfate/3-mercaptopyruvate sulfurtransferase: L0A91_04610.
* Phosphoenolpyruvate <=> Enolpyruvoyl-2-diphospho-5'-guanosine. Phosphoenolpyruvate + GTP <=> Enolpyruvoyl-2-diphospho-5'-guanosine + Diphosphate (R12646, EC 2.7.7.105). Catalysed by 2-phospho-L-lactate/phosphoenolpyruvate guanylyltransferase: cofC.
* L-Threonine O-3-phosphate <=> D-1-Aminopropan-2-ol O-phosphate. L-Threonine O-3-phosphate <=> D-1-Aminopropan-2-ol O-phosphate + CO2 (R06530, EC 4.1.1.81). Catalysed by threonine-phosphate decarboxylase: L0A91_12195.
* 2-Oxoglutarate <=> Succinyl-CoA. 2-Oxoglutarate + CoA + NAD+ <=> Succinyl-CoA + CO2 + NADH + H+ (R08549, EC 1.2.1.105). Catalysed by dihydrolipoyl dehydrogenase: lpdA.
* D-Glutamate <=> D-Glutamine. D-Glutamine + H2O <=> D-Glutamate + Ammonia (R01579, EC 3.5.1.2). Catalysed by phosphoribosylformylglycinamidine synthase subunit PurQ / glutaminase: purQ.
* Guanine <=> GMP. GMP + Diphosphate <=> Guanine + 5-Phospho-alpha-D-ribose 1-diphosphate (R01229, EC 2.4.2.8). Catalysed by hypoxanthine phosphoribosyltransferase: hpt (L0A91_15645).
* Xanthine <=> Xanthosine 5'-phosphate. Xanthosine 5'-phosphate + Diphosphate <=> Xanthine + 5-Phospho-alpha-D-ribose 1-diphosphate (R02142, EC 2.4.2.8). Catalysed by hypoxanthine phosphoribosyltransferase: hpt.
* Tetrahydrofolate <=> 10-Formyltetrahydrofolate. 10-Formyltetrahydrofolate + H2O <=> Formate + Tetrahydrofolate (R00944, EC 3.5.1.10). Catalysed by formyltetrahydrofolate deformylase: purU (L0A91_10865).
* Thiosulfate <=> Sulfite. Thiosulfate + Cyanide ion <=> Sulfite + Thiocyanate (R01931, EC 2.8.1.1). Catalysed by thiosulfate/3-mercaptopyruvate sulfurtransferase: L0A91_04610.
* Cob(I)yrinate a,c diamide <=> Adenosyl cobyrinate a,c diamide. Cob(I)yrinate a,c diamide + ATP <=> Adenosyl cobyrinate a,c diamide + Triphosphate (R05220, EC 2.5.1.17). Catalysed by cob(I)alamin adenosyltransferase: cobO.
* IMP <=> Hypoxanthine. IMP + Diphosphate <=> Hypoxanthine + 5-Phospho-alpha-D-ribose 1-diphosphate (R01132, EC 2.4.2.8). Catalysed by hypoxanthine phosphoribosyltransferase: hpt.
* 3-Methyl-2-oxobutanoic acid <=> L-Valine. L-Valine + Pyruvate <=> 3-Methyl-2-oxobutanoic acid + L-Alanine (R01215, EC 2.6.1.66). Catalysed by alanine-synthesizing transaminase: L0A91_07560.
* beta-D-Glucose <=> beta-D-Glucose 6-phosphate. Polyphosphate + beta-D-Glucose <=> Polyphosphate + beta-D-Glucose 6-phosphate (R02187, EC 2.7.1.63). Catalysed by polyphosphate glucokinase: L0A91_03060.
* dUDP <=> dUMP. ATP + dUMP <=> ADP + dUDP (R02098, EC 2.7.4.9). Catalysed by dTMP kinase: tmk.
* L-Lysine <=> (3S)-3,6-Diaminohexanoate (R00461, EC 5.4.3.2). Catalysed by lysine 2,3-aminomutase: L0A91_04175.
* Cadaverine <=> 5-Aminopentanal. Cadaverine + H2O + Oxygen <=> 5-Aminopentanal + Ammonia + Hydrogen peroxide (R06740, EC 1.4.3.21). Catalysed by primary-amine oxidase: L0A91_05625.
* Heme O <=> Heme A. Heme O + H2O + 2 Acceptor <=> Heme A + 2 Reduced acceptor (R07412, EC 1.17.99.9). Catalysed by heme a synthase: L0A91_03775.
* UMP <=> Uracil. UMP + Diphosphate <=> Uracil + 5-Phospho-alpha-D-ribose 1-diphosphate (R00966, EC 2.4.2.9). Catalysed by uracil phosphoribosyltransferase: upp (L0A91_10680); pyrimidine operon attenuation protein / uracil phosphoribosyltransferase: pyrR (L0A91_03395).
* Phosphatidyl-myo-inositol monomannoside <=> Triacylated phosphatidyl-myo-inositol monomannoside. Acyl-CoA + Phosphatidyl-myo-inositol monomannoside <=> CoA + Triacylated phosphatidyl-myo-inositol monomannoside (R12039, EC 2.3.1.265). Catalysed by phosphatidylinositol dimannoside acyltransferase: L0A91_04820.
* Phosphatidyl-myo-inositol dimannoside <=> Triacylated phosphatidyl-myo-inositol dimannoside. Acyl-CoA + Phosphatidyl-myo-inositol dimannoside <=> CoA + Triacylated phosphatidyl-myo-inositol dimannoside (R12042, EC 2.3.1.265). Catalysed by phosphatidylinositol dimannoside acyltransferase: L0A91_04820.
* 2-Polyprenyl-6-methoxy-1,4-benzoquinone <=> 2-Polyprenyl-3-methyl-6-methoxy-1,4-benzoquinone. 2-Polyprenyl-6-methoxy-1,4-benzoquinone + S-Adenosyl-L-methionine <=> 2-Polyprenyl-3-methyl-6-methoxy-1,4-benzoquinone + S-Adenosyl-L-homocysteine (R08774). Catalysed by demethylmenaquinone methyltransferase / 2-methoxy-6-polyprenyl-1,4-benzoquinol methylase: L0A91_08925.
* UDP-N-acetylmuramoyl-L-alanyl-gamma-D-glutamyl-meso-2,6-diaminopimelate <=> UDP-N-acetylmuramoyl-L-alanyl-D-glutamyl-6-carboxy-L-lysyl-D-alanyl-D-alanine. ATP + UDP-N-acetylmuramoyl-L-alanyl-gamma-D-glutamyl-meso-2,6-diaminopimelate + D-Alanyl-D-alanine <=> ADP + Orthophosphate + UDP-N-acetylmuramoyl-L-alanyl-D-glutamyl-6-carboxy-L-lysyl-D-alanyl-D-alanine (R04617, EC 6.3.2.10). Catalysed by UDP-N-acetylmuramoyl-tripeptide--D-alanyl-D-alanine ligase: L0A91_06245.
* dGDP <=> dGMP. ATP + dGMP <=> ADP + dGDP (R02090, EC 2.7.4.8). Catalysed by guanylate kinase: gmk.
* L-Alanine <=> Pyruvate. L-Alanine + NAD+ + H2O <=> Pyruvate + Ammonia + NADH + H+ (R00396, EC 1.4.1.1). Catalysed by alanine dehydrogenase: ald (L0A91_00205).
* Indole <=> L-Tryptophan. L-Serine + Indole <=> L-Tryptophan + H2O (R00674, EC 4.2.1.20). Catalysed by tryptophan synthase beta chain: L0A91_08995.
* Pyridoxal phosphate <=> Pyridoxamine phosphate. Pyridoxamine phosphate + H2O + Oxygen <=> Pyridoxal phosphate + Ammonia + Hydrogen peroxide (R00277, EC 1.4.3.5). Catalysed by pyridoxamine 5'-phosphate oxidase: pdxH.
* O-Phospho-L-serine <=> L-Cysteine. O-Phospho-L-serine + Hydrogen sulfide <=> L-Cysteine + Orthophosphate (R07274, EC 2.5.1.47). Catalysed by cysteine synthase: cysK.
* Thymidine <=> dTMP. ATP + Thymidine <=> ADP + dTMP (R01567, EC 2.7.1.21). Catalysed by thymidine kinase: L0A91_05495.
* Urea <=> HCO3-. Urea + 2 H2O <=> HCO3- + 2 Ammonia (R13420, EC 3.5.1.5). Catalysed by urease subunit gamma/beta: ureA (L0A91_14545).
* HCO3- <=> CO2. HCO3- + H+ <=> CO2 + H2O (R10092, EC 4.2.1.1). Catalysed by carbonic anhydrase: L0A91_08245.
* Tyramine <=> 4-Hydroxyphenylacetaldehyde. Tyramine + H2O + Oxygen <=> 4-Hydroxyphenylacetaldehyde + Ammonia + Hydrogen peroxide (R02382, EC 1.4.3.21). Catalysed by primary-amine oxidase: L0A91_05625.
* 1,3-Diaminopropane <=> 3-Aminopropanal. 1,3-Diaminopropane + Oxygen + H2O <=> 3-Aminopropanal + Ammonia + Hydrogen peroxide (R03139, EC 1.4.3.21). Catalysed by primary-amine oxidase: L0A91_05625.
* Dopamine <=> 3,4-Dihydroxyphenylacetaldehyde. Dopamine + H2O + Oxygen <=> 3,4-Dihydroxyphenylacetaldehyde + Ammonia + Hydrogen peroxide (R04300, EC 1.4.3.21). Catalysed by primary-amine oxidase: L0A91_05625.
* Glycerone <=> Glycerone phosphate. Phosphoenolpyruvate + Glycerone <=> Pyruvate + Glycerone phosphate (R01012, EC 2.7.1.121). Catalysed by phosphoenolpyruvate---glycerone phosphotransferase subunit DhaL: dhaL (L0A91_02595).
* N-Methylputrescine <=> 1-Methylpyrrolinium. N-Methylputrescine + Oxygen + H+ <=> 1-Methylpyrrolinium + Hydrogen peroxide + Ammonia (R04027, EC 1.4.3.21). Catalysed by primary-amine oxidase: L0A91_05625.
* L-Glutamate 5-semialdehyde <=> L-Glutamate. L-Glutamate 5-semialdehyde + NAD+ + H2O <=> L-Glutamate + NADH + H+ (R00245, EC 1.2.1.88). Catalysed by 1-pyrroline-5-carboxylate dehydrogenase: pruA.
* sn-Glycerol 3-phosphate <=> Glycerol. sn-Glycerol 3-phosphate + H2O <=> Glycerol + Orthophosphate (R00841, EC 3.1.3.21). Catalysed by glycerol-1-phosphatase: L0A91_03240.
* Cob(I)alamin <=> Cobamide coenzyme. ATP + Cob(I)alamin <=> Triphosphate + Cobamide coenzyme (R01492, EC 2.5.1.17). Catalysed by cob(I)alamin adenosyltransferase: cobO.
* Pyridoxal <=> Pyridoxamine. Pyridoxamine + H2O + Oxygen <=> Pyridoxal + Ammonia + Hydrogen peroxide (R01710, EC 1.4.3.5). Catalysed by pyridoxamine 5'-phosphate oxidase: pdxH.
* Pyridoxal <=> Pyridoxine. Pyridoxine + Oxygen <=> Pyridoxal + Hydrogen peroxide (R01711, EC 1.4.3.5). Catalysed by pyridoxamine 5'-phosphate oxidase: pdxH.
* Deoxyuridine <=> dUMP. ATP + Deoxyuridine <=> ADP + dUMP (R02099, EC 2.7.1.21). Catalysed by thymidine kinase: L0A91_05495.
* UDP-N-acetylmuramoyl-L-alanyl-gamma-D-glutamyl-L-lysine <=> UDPMurNAc(oyl-L-Ala-D-gamma-Glu-L-Lys-D-Ala-D-Ala). ATP + UDP-N-acetylmuramoyl-L-alanyl-gamma-D-glutamyl-L-lysine + D-Alanyl-D-alanine <=> ADP + Orthophosphate + UDPMurNAc(oyl-L-Ala-D-gamma-Glu-L-Lys-D-Ala-D-Ala) (R04573, EC 6.3.2.10). Catalysed by UDP-N-acetylmuramoyl-tripeptide--D-alanyl-D-alanine ligase: L0A91_06245.
* Undecaprenyl-diphospho-N-acetylmuramoyl-(N-acetylglucosamine)-L-alanyl-gamma-D-glutamyl-L-lysyl-D-alanyl-D-alanine <=> Undecaprenyl-diphospho-N-acetylmuramoyl-(N-acetylglucosamine)-L-alanyl-D-isoglutaminyl-L-lysyl-D-alanyl-D-alanine. ATP + Undecaprenyl-diphospho-N-acetylmuramoyl-(N-acetylglucosamine)-L-alanyl-gamma-D-glutamyl-L-lysyl-D-alanyl-D-alanine + Ammonia <=> ADP + Orthophosphate + Undecaprenyl-diphospho-N-acetylmuramoyl-(N-acetylglucosamine)-L-alanyl-D-isoglutaminyl-L-lysyl-D-alanyl-D-alanine (R05030, EC 6.3.5.13). Catalysed by lipid II isoglutaminyl synthase (glutamine-hydrolysing): L0A91_07380.
* Pantetheine <=> Pantetheine 4'-phosphate. ATP + Pantetheine <=> ADP + Pantetheine 4'-phosphate (R02971, EC 2.7.1.33). Catalysed by type I pantothenate kinase: coaA.
* Carbamate <=> Carbamoyl phosphate. ATP + Carbamate <=> ADP + Carbamoyl phosphate (R01395, EC 6.3.5.5). Catalysed by carbamoyl-phosphate synthase small subunit: carA.
* D-Allose 6-phosphate <=> D-Allulose 6-phosphate (R09030, EC 5.3.1.6). Catalysed by ribose 5-phosphate isomerase B: L0A91_01135.
* Aminoacetone <=> Methylglyoxal. Aminoacetone + H2O + Oxygen <=> Methylglyoxal + Ammonia + Hydrogen peroxide (R02529, EC 1.4.3.21). Catalysed by primary-amine oxidase: L0A91_05625.
* Glutaminyl-tRNA <=> L-Glutamyl-tRNA(Gln). Glutaminyl-tRNA + L-Glutamate + Orthophosphate + ADP <=> L-Glutamyl-tRNA(Gln) + L-Glutamine + ATP + H2O (R03905, EC 6.3.5.7). Catalysed by aspartyl-tRNA(Asn)/glutamyl-tRNA(Gln) amidotransferase subunit C: gatC (L0A91_00785).
* Chloroacetic acid <=> Glycolate. Chloroacetic acid + H2O <=> Glycolate + Hydrochloric acid (R05287, EC 3.8.1.2). Catalysed by 2-haloacid dehalogenase: L0A91_16275.

Other genes on the map:
* atpB (L0A91_00510): F-type H+-transporting ATPase subunit a [K02108]
* atpA (L0A91_00530): F-type H+/Na+-transporting ATPase subunit alpha [K02111; EC 7.1.2.2, 7.2.2.1]
* ctaD (L0A91_05980): cytochrome c oxidase subunit I [K02274; EC 7.1.1.9]
* coxB (L0A91_05985): cytochrome c oxidase subunit II [K02275; EC 7.1.1.9]
* L0A91_06250: penicillin-binding protein 2 [K03587; EC 3.4.16.4]

Modules complete in this genome:
* Cysteine biosynthesis, serine => cysteine (M00021)
* Pentose phosphate pathway, non-oxidative phase, fructose-6P => ribose-5P (M00007)
* Cytochrome c oxidase, prokaryotes (M00155)
* UDP-Gal biosynthesis, Gal => UDP-Gal (M00554)
* Pyridoxal phosphate biosynthesis, R5P + glyceraldehyde-3P + glutamine => pyridoxal-P (M00916)
